bin28.mdl (vicru93/Community-scale-metabolic-modelling-in-AD): Phenylalanine metabolism
Organism: an organism or community that the file does not name
4 reactions and 15 genes.
The model file names no subsystems; reactions are grouped by the subsystem or pathway that their identifiers have in BiGG, VMH, KEGG or MetaCyc, so a group may be only a fragment of its pathway.

- NAD + CoA + Acetaldehyde ⇌ NADH + Acetyl-CoA + H+ in the cytosol. acetaldehyde:NAD+ oxidoreductase (CoA-acetylating) (EC 1.2.1.10), encoded by bin28.fa_assembly.RAST.CDS.1843 or (bin28.fa_assembly.RAST.CDS.3281_mRNA and bin28.fa_assembly.RAST.CDS.2165 and bin28.fa_assembly.RAST.CDS.2165_mRNA and bin28.fa_assembly.RAST.CDS.3281 and bin28.fa_assembly.RAST.CDS.1843).
- NAD + 4 H+ + (3S)-3-Hydroxyadipyl-CoA ⇌ NADH + 3-Oxoadipyl-CoA in the cytosol. (S)-3-hydroxyacyl-CoA:NAD+ oxidoreductase (EC 1.1.1.157, 1.1.1.35), encoded by bin28.fa_assembly.RAST.CDS.1632_mRNA and bin28.fa_assembly.RAST.CDS.1632.
- 2-Oxoglutarate + L-Phenylalanine ⇌ L-Glutamate + Phenylpyruvate in the cytosol. L-Phenylalanine:2-oxoglutarate aminotransferase (EC 2.6.1.1, 2.6.1.57, 2.6.1.5, 2.6.1.9, 2.6.1.58), encoded by (bin28.fa_assembly.RAST.CDS.1829 and bin28.fa_assembly.RAST.CDS.1829_mRNA and bin28.fa_assembly.RAST.CDS.1336 and bin28.fa_assembly.RAST.CDS.845) or (bin28.fa_assembly.RAST.CDS.1950 and bin28.fa_assembly.RAST.CDS.1950_mRNA).
- NADPH + O2 + H+ + Phenylacetyl-CoA → H2O + NADP + 2-(1,2-Epoxy-1,2-dihydrophenyl)acetyl-CoA in the cytosol. phenylacetyl-CoA:oxygen oxidoreductase (1,2-epoxidizing) (EC 1.14.13.149), encoded by bin28.fa_assembly.RAST.CDS.1902_mRNA and bin28.fa_assembly.RAST.CDS.1902.